SRR9206145.asm1 (Gibbons-Lab/2021_microbiome_course_data): Pyrimidine metabolism
Organism: an organism or community that the file does not name
20 reactions and 7 genes.
The model file names no subsystems; reactions are grouped by the subsystem or pathway that their identifiers have in BiGG, VMH, KEGG or MetaCyc, so a group may be only a fragment of its pathway.

1. DATP:cytidine 5'-phosphotransferase (DATCY), EC 2.7.1.48
   Cytidine + DATP => CMP + DADP + H+  (cytosol)
   Genes: k141_73_12
   KEGG R01548; MetaNetX MNXR97172

2. DATP:uridine 5'-phosphotransferase (DATUP), EC 2.7.1.48
   DATP + Uridine => DADP + H+ + UMP  (cytosol)
   Genes: k141_73_12
   KEGG R01549; MetaNetX MNXR97177

3. DCMP deaminase (DCMPDA), EC 3.5.4.12
   DCMP + H2O + H+ => DUMP + Ammonium  (cytosol)
   Genes: k141_55_38 or k141_58_73
   Rhea 22924, 22925; KEGG R01663; MetaNetX MNXR97185

4. DGTP:cytidine 5'-phosphotransferase (DGTCY), EC 2.7.1.48
   Cytidine + DGTP => CMP + DGDP + H+  (cytosol)
   Genes: k141_73_12
   KEGG R02091; MetaNetX MNXR97326

5. DGTP:uridine 5'-phosphotransferase (DGTUP), EC 2.7.1.48
   DGTP + Uridine => DGDP + H+ + UMP  (cytosol)
   Genes: k141_73_12
   KEGG R01880; MetaNetX MNXR97351

6. Dihydropyrimidinase (DHPD), EC 3.5.2.2
   5,6-dihydrouracil + H2O => N-Carbamoyl-beta-alanine + H+  (cytosol)
   Rhea 16121, 16122; KEGG R02269; MetaNetX MNXR97432

7. Beta-ureidopropionase (BUPN), EC 3.5.1.6
   N-Carbamoyl-beta-alanine + H2O + 2 H+ => Beta-Alanine + CO2 + Ammonium  (cytosol)
   Genes: k141_76_142
   Rhea 11184, 11185; KEGG R00905; MetaNetX MNXR96347

8. DTTP:cytidine 5'-phosphotransferase (DTTGY), EC 2.7.1.48
   Cytidine + DTTP => CMP + DTDP + H+  (cytosol)
   Genes: k141_73_12
   KEGG R02096; MetaNetX MNXR97808

9. DTTP:uridine 5'-phosphotransferase (DTTUP), EC 2.7.1.48
   DTTP + Uridine => DTDP + H+ + UMP  (cytosol)
   Genes: k141_73_12
   KEGG R02097; MetaNetX MNXR97811

10. RNTR3_2
   CTP + Reduced FMN => DCTP + FMN C17H19N4O9P + H2O  (cytosol)
   Genes: k141_199_39

11. DCTP:cytidine 5'-phosphotransferase (DCTCP), EC 2.7.1.48
   Cytidine + DCTP => CMP + DCDP + H+  (cytosol)
   Genes: k141_73_12
   KEGG R02371; MetaNetX MNXR97200

12. DCTP:uridine 5'-phosphotransferase (DCTUP), EC 2.7.1.48
   DCTP + Uridine => DCDP + H+ + UMP  (cytosol)
   Genes: k141_73_12
   KEGG R02327; MetaNetX MNXR97206

13. RNTR4_2
   Reduced FMN + UTP => DUTP + FMN C17H19N4O9P + H2O  (cytosol)
   Genes: k141_199_39

14. DUTP:cytidine 5'-phosphotransferase (DUTCP), EC 2.7.1.48
   Cytidine + DUTP <=> CMP + DUDP + H+  (cytosol)
   Genes: k141_73_12
   KEGG R02372; MetaNetX MNXR97821

15. DUTP:uridine 5'-phosphotransferase (DUTUP), EC 2.7.1.48
   DUTP + Uridine => DUDP + H+ + UMP  (cytosol)
   Genes: k141_73_12
   KEGG R02332; MetaNetX MNXR97823

16. UTP:cytidine 5'-phosphotransferase (UTCY), EC 2.7.1.48
   Cytidine + UTP => CMP + H+ + UDP  (cytosol)
   Genes: k141_73_12
   KEGG R00516; MetaNetX MNXR105173

17. UTP:uridine 5'-phosphotransferase (UTUP), EC 2.7.1.48
   Uridine + UTP => H+ + UDP + UMP  (cytosol)
   Genes: k141_73_12
   KEGG R00967; MetaNetX MNXR105177

18. ITP:cytidine 5'-phosphotransferase (ITCY), EC 2.7.1.48
   Cytidine + ITP => CMP + H+ + IDP  (cytosol)
   Genes: k141_154_80 or k141_73_12
   KEGG R00962; MetaNetX MNXR100885

19. Pyruvate kinase(5) (PYK5), EC 2.7.1.40
   H+ + IDP + Phosphoenolpyruvate => ITP + Pyruvate  (cytosol)
   Genes: k141_217_83
   KEGG R00724; MetaNetX MNXR103374

20. Uridine kinase (ITP:Uridine) (URIK3), EC 2.7.1.48
   ITP + Uridine => H+ + IDP + UMP  (cytosol)
   Genes: k141_154_80 or k141_73_12
   KEGG R00970; MetaNetX MNXR105164

Genes: k141_76_142, k141_73_12, k141_55_38, k141_58_73, k141_154_80, k141_217_83, k141_199_39